CHCC6086 (Chrats-Melkonian/mi_cheese): Alanine and Aspartate Metabolism
Organism: an organism or community that the file does not name
6 reactions and 9 genes.
The model file names no subsystems; reactions are grouped by the subsystem or pathway that their identifiers have in BiGG, VMH, KEGG or MetaCyc, so a group may be only a fragment of its pathway.

1. Alanine racemase (ALAR), EC 5.1.1.1
   L-Alanine <=> D-Alanine  (cytosol)
   Genes: CHCC6086_ID_23_10

2. L-alanine transaminase (ALATA_L), EC 2.6.1.2
   2-Oxoglutarate + L-Alanine <=> L-Glutamate + Pyruvate  (cytosol)
   Genes: CHCC6086_ID_1_110 or CHCC6086_ID_2_179

3. Aspartate transaminase (ASPTA), EC 2.6.1.1
   2-Oxoglutarate + L-Aspartate <=> L-Glutamate + Oxaloacetate  (cytosol)
   Genes: CHCC6086_ID_15_163 or CHCC6086_ID_1_110 or CHCC6086_ID_8_108

4. E L-alanine-alpha-keto acid aminotransferase (ASPTA6), EC 2.6.1.12
   L-Alanine + Oxaloacetate <=> L-Aspartate + Pyruvate  (cytosol)
   Genes: CHCC6086_ID_15_163

5. Asparagine synthase (glutamine-hydrolysing) (ASNS1), EC 6.3.5.4
   L-Aspartate + ATP + L-Glutamine + H2O => AMP + L-Asparagine + L-Glutamate + H+ + Diphosphate  (cytosol)
   Genes: CHCC6086_ID_15_79 or CHCC6086_ID_19_198 or CHCC6086_ID_5_45

6. L-asparaginase (ASNN), EC 3.5.1.38
   L-Asparagine + H2O => L-Aspartate + Ammonium  (cytosol)
   Genes: CHCC6086_ID_6_26